Central Metabolism in an organism or community that the file does not name
Subsystem of SRR9220139.asm1 (Gibbons-Lab/2021_microbiome_course_data), a genome-scale metabolic model of an organism or community that the file does not name. It holds 7 reactions and 12 genes.
The model file names no subsystems; reactions are grouped by the subsystem or pathway that their identifiers have in BiGG, VMH, KEGG or MetaCyc, so a group may be only a fragment of its pathway.

1. 1,3-propanediol dehydrogenase, EC 1.1.1.202
   3-Hydroxypropanal + H+ + NADH <=> 1,3-Propanediol + NAD+  (cytosol)
   Genes: k141_199_11
   Rhea 23188, 23189; KEGG R03119; MetaNetX MNXR94691

2. Glycerol-3-phosphate dehydrogenase (FAD), EC 1.1.5.3, 1.1.99.5
   FAD + Glycerol 3-phosphate <=> Dihydroxyacetone phosphate + FADH2  (cytosol)
   Genes: k141_218_83
   Rhea 31283, 31284; KEGG R00848; MetaNetX MNXR99875

3. Isobutyryl-CoA mutase, EC 5.4.99.13
   Butanoyl-CoA <=> Isobutyryl-CoA  (cytosol)
   Genes: k141_124_7
   Rhea 13141, 13142; KEGG R01181; MetaNetX MNXR100777

4. Inositol 2-dehydrogenase, EC 1.1.1.18
   Myo-Inositol + NAD+ => 2-Inosose + H+ + NADH  (cytosol)
   Genes: k141_233_73
   Rhea 16949, 16950; KEGG R01183; MetaNetX MNXR100842

5. 3-oxoacid CoA-transferase (Succinyl-CoA: acetoacetate), EC 2.8.3.5
   Acetoacetate + Succinyl-CoA <=> Acetoacetyl-CoA + Succinate  (cytosol)
   Genes: k141_124_4 or (k141_153_32 and k141_153_33)
   Rhea 25480, 25481; KEGG R00410; MetaNetX MNXR102148

6. Fumarate reductase / succinate dehydrogenase (irreversible) (periplasmic, membrane potential dissipating)
   2 H+ [periplasm] + Menaquinone 8 [cytosol] + Succinate [cytosol] => Fumarate [cytosol] + 2 H+ [cytosol] + Menaquinol 8 [cytosol]
   Genes: k141_140_162
   MetaNetX MNXR99638

7. Pyruvate,phosphate dikinase., EC 2.7.9.1
   ATP + Phosphate + Pyruvate => AMP + H+ + Phosphoenolpyruvate + Diphosphate  (cytosol)
   Genes: k141_118_11 or k141_196_8 or k141_219_14 or k141_262_45
   Rhea 10756, 10757; KEGG R00206; MetaNetX MNXR103107

Genes: k141_199_11, k141_140_162, k141_218_83, k141_124_7, k141_233_73, k141_124_4, k141_153_32, k141_153_33, k141_118_11, k141_196_8, k141_219_14, k141_262_45